# Cardiolipin Biosynthesis CL(16:0/20:0/20:1(13Z)/22:1(13Z)) (SMP0081207, PW082223)

Organism: Arabidopsis thaliana
Category: Metabolite Pathway / Metabolic

## Summary
Cardiolipin (CL) is an important component of the inner mitochondrial membrane, and it is essential for the optimal function of numerous enzymes that are involved in mitochondrial energy metabolism (Wikipedia). Cardiolipin biosynthesis occurs mainly in the mitochondria. All membrane-localized enzymes are coloured dark green in the image. First, dihydroxyacetone phosphate (or glycerone phosphate) from glycolysis is used by the chloroplastic enzyme glycerol-3-phosphate dehydrogenase [NAD(+)] to synthesize sn-glycerol 3-phosphate. Second, the mitochondrial enzyme glycerol-3-phosphate acyltransferase esterifies an acyl-group to the sn-1 position of sn-glycerol 3-phosphate to form 1-acyl-sn-glycerol 3-phosphate (lysophosphatidic acid or LPA). Third, the enzyme 1-acyl-sn-glycerol-3-phosphate acyltransferase converts LPA into phosphatidic acid (PA or 1,2-diacyl-sn-glycerol 3-phosphate) by esterifying an acyl-group to the sn-2 position of the glycerol backbone. PA is then transferred to the inner mitochondrial membrane to continue cardiolipin synthesis. Fourth, magnesium-dependent phosphatidate cytidylyltransferase catalyzes the conversion of PA into CDP-diacylglycerol. Fifth, CDP-diacylglycerol--glycerol-3-phosphate 3-phosphatidyltransferase synthesizes phosphatidylglycerophosphate (PGP). Sixth, phosphatidylglycerophosphatase and protein-tyrosine phosphatase dephosphorylates PGP to form phosphatidylglycerol (PG). Last, cardiolipin synthase catalyzes the synthesis of cardiolipin by transferring a phosphatidyl group from a second CDP-diacylglycerol to PG. It requires a divalent metal cation cofactor.

## Reactions and transport
1. NADH + Dihydroxyacetone phosphate + Hydrogen Ion => NAD + Glycerol 3-phosphate; catalyst: Glycerol-3-phosphate dehydrogenase [NAD(+)], chloroplastic (DHAPRD)
2. Palmityl-CoA + Glycerol 3-phosphate => Coenzyme A + LPA(16:0/0:0); catalyst: glycerol-3-phosphate acyltransferase 1 (GPAT1)
3. Eicosanoyl-CoA + LPA(16:0/0:0) => Coenzyme A + PA(16:0/20:0); catalyst: 1-acyl-sn-glycerol-3-phosphate acyltransferase 3 (LPAT3)
4. Transport: PA(16:0/20:0) [Mitochondrial Outer Membrane] => PA(16:0/20:0) [Mitochondrial Inner Membrane]
5. Cytidine triphosphate + PA(16:0/20:0) => CDP-DG(16:0/20:0) + Pyrophosphate; catalyst: Phosphatidate cytidylyltransferase 1 (CDS1); EC 2.7.7.41
6. CDP-DG(16:0/20:0) + Glycerol 3-phosphate => PGP(16:0/20:0) + Cytidine monophosphate; catalyst: CDP-diacylglycerol--glycerol-3-phosphate 3-phosphatidyltransferase 1, chloroplastic (PGP1); EC 2.7.8.5
7. PGP(16:0/20:0) + Water => PG(16:0/20:0) + Phosphate; catalyst: Putative dual specificity protein phosphatase DSP8 (AT2G35680)
8. PG(16:0/20:0) + CDP-DG(20:1(13Z)/22:1(13Z)) => Cytidine monophosphate + CL(16:0/20:0/20:1(13Z)/22:1(13Z)); catalyst: Cardiolipin synthase (CMP-forming), mitochondrial (CLS)

## Linked pathways
Glycolysis via Dihydroxyacetone phosphate

## Proteins
Cardiolipin synthase (CMP-forming), mitochondrial (CLS, Q93YW7); Phosphatidate cytidylyltransferase 1 (CDS1, O04928); 1-acyl-sn-glycerol-3-phosphate acyltransferase 3 (LPAT3, Q9SYC8); Putative dual specificity protein phosphatase DSP8 (AT2G35680, Q9ZQP1); glycerol-3-phosphate acyltransferase 1 (GPAT1, Q9SHJ5); CDP-diacylglycerol--glycerol-3-phosphate 3-phosphatidyltransferase 1, chloroplastic (PGP1, O80952); Glycerol-3-phosphate dehydrogenase [NAD(+)] 1, chloroplastic (DHAPRD, Q9SCX9)

## Metabolites
CDP-DG(16:0/20:0); CDP-DG(20:1(13Z)/22:1(13Z)); CL(16:0/20:0/20:1(13Z)/22:1(13Z)); Coenzyme A; Cytidine monophosphate; Cytidine triphosphate; Dihydroxyacetone phosphate; Eicosanoyl-CoA; Glycerol 3-phosphate; Hydrogen Ion; LPA(16:0/0:0); NAD; NADH; PA(16:0/20:0); PG(16:0/20:0); PGP(16:0/20:0); Palmityl-CoA; Phosphate; Pyrophosphate; Water

## References
PMID 22409430, PMID 22303259, PMID 9628582, PMID 27862469, PMID 14593172, PMID 12897259, PMID 11130712, PMID 14993207, PMID 9085581, PMID 12068104, PMID 10617197